One subsystem of bsubtilis (hollowjellyfish0405/GEM-Analysis-gapseq-AlphaGEM-Zebrafish), a genome-scale metabolic model of an organism or community that the file does not name: 5 reactions and 9 genes.

- H+ + NADH + Maleylacetate -> NAD + 3-Oxoadipate in the cytosol. 3-oxoadipate:NAD+ oxidoreductase (EC 1.3.1.32), encoded by sp_O06478_O06478 or sp_O34660_O34660 or sp_P39634_P39634 or sp_P42236_P42236 or sp_P42412_P42412 or sp_P71016_P71016 or sp_P94358_P94358 or sp_P94391_P94391 or sp_P94428_P94428.
- H+ + NADPH + Maleylacetate -> NADP + 3-Oxoadipate in the cytosol. 3-oxoadipate:NADP+ oxidoreductase (EC 1.3.1.32), encoded by sp_O06478_O06478 or sp_O34660_O34660 or sp_P39634_P39634 or sp_P42236_P42236 or sp_P42412_P42412 or sp_P71016_P71016 or sp_P94358_P94358 or sp_P94391_P94391 or sp_P94428_P94428.
- H2O + NAD + Vanillin -> 2 H+ + NADH + Vanillate in the cytosol. vanillin:NAD oxidoreductase (EC 1.2.1.67), encoded by sp_O06478_O06478 or sp_O34660_O34660 or sp_P42236_P42236 or sp_P71016_P71016 or sp_P94358_P94358 or sp_P94428_P94428.
- H2O + NAD + Protocatechualdehyde <-> H+ + NADH + Protocatechuate in the cytosol. Vanillin: NAD oxidoreductase (34dhbald) (EC 1.2.1.67), encoded by sp_O06478_O06478 or sp_O34660_O34660 or sp_P42236_P42236 or sp_P71016_P71016 or sp_P94358_P94358 or sp_P94428_P94428.
- H+ + NADH + 5-Methylmaleylacetate -> NAD + 2-Methyl-3-oxoadipate in the cytosol. maleylacetate reductase (EC 1.3.1.32), encoded by sp_O06478_O06478 or sp_O34660_O34660 or sp_P39634_P39634 or sp_P42236_P42236 or sp_P42412_P42412 or sp_P71016_P71016 or sp_P94358_P94358 or sp_P94391_P94391 or sp_P94428_P94428.

Subsystem: pinoresinol degradation